# Novobiocin biosynthesis - Trueperella pyogenes TP8
KEGG pathway tpyo00401
Organism: Trueperella pyogenes TP8 (Prokaryotes > Bacteria > Actinomycetota > Trueperella)
Derived from the reference map by orthology, which does not show that the pathway is active here.
Class: Metabolism > Biosynthesis of other secondary metabolites

Reactions:
- L-Tyrosine <=> 3-(4-Hydroxyphenyl)pyruvate. L-Tyrosine + 2-Oxoglutarate <=> 3-(4-Hydroxyphenyl)pyruvate + L-Glutamate (R00734, EC 2.6.1.1, 2.6.1.9). Catalysed by aspartate aminotransferase: X956_02855; histidinol-phosphate aminotransferase: X956_00920, X956_04995.
